Pathway: Metabolic pathways - Terrihabitans soli (part 2 of 6)
KEGG pathway tso01100
Organism: Terrihabitans soli (Prokaryotes > Bacteria > Alphaproteobacteria > Terrihabitans)
Genes are placed on KEGG's reference pathway by orthology. The organism may not use every step.

Gluconeogenesis, oxaloacetate => fructose-6P (module M00003, complete in this genome):
8. D-Fructose 1,6-bisphosphate <=> D-Fructose 6-phosphate. D-Fructose 1,6-bisphosphate + H2O <=> D-Fructose 6-phosphate + Orthophosphate (R00762, EC 3.1.3.11). Catalysed by fructose-1,6-bisphosphatase II / sedoheptulose-1,7-bisphosphatase: IZ6_16340.

Shikimate pathway, phosphoenolpyruvate + erythrose-4P => chorismate (module M00022, complete in this genome):
1. Phosphoenolpyruvate + D-Erythrose 4-phosphate <=> 2-Dehydro-3-deoxy-D-arabino-heptonate 7-phosphate. Phosphoenolpyruvate + D-Erythrose 4-phosphate + H2O <=> 2-Dehydro-3-deoxy-D-arabino-heptonate 7-phosphate + Orthophosphate (R01826, EC 2.5.1.54). Catalysed by 3-deoxy-7-phosphoheptulonate synthase: IZ6_11260.
2. 2-Dehydro-3-deoxy-D-arabino-heptonate 7-phosphate <=> 3-Dehydroquinate. 2-Dehydro-3-deoxy-D-arabino-heptonate 7-phosphate <=> 3-Dehydroquinate + Orthophosphate (R03083, EC 4.2.3.4). Catalysed by 3-dehydroquinate synthase: aroB (IZ6_04460).
3. 3-Dehydroquinate <=> 3-Dehydroshikimate. 3-Dehydroquinate <=> 3-Dehydroshikimate + H2O (R03084, EC 4.2.1.10). Catalysed by 3-dehydroquinate dehydratase II: aroQ (IZ6_13920), aroQ2 (IZ6_18360).
4. 3-Dehydroshikimate <=> Shikimate. Shikimate + NADP+ <=> 3-Dehydroshikimate + NADPH + H+ (R02413, EC 1.1.1.25). Catalysed by shikimate dehydrogenase: aroE (IZ6_00540).
5. Shikimate <=> Shikimate 3-phosphate. ATP + Shikimate <=> ADP + Shikimate 3-phosphate (R02412, EC 2.7.1.71). Catalysed by shikimate kinase: aroK (IZ6_04470).
6. Shikimate 3-phosphate <=> 5-O-(1-Carboxyvinyl)-3-phosphoshikimate. Phosphoenolpyruvate + Shikimate 3-phosphate <=> Orthophosphate + 5-O-(1-Carboxyvinyl)-3-phosphoshikimate (R03460, EC 2.5.1.19). Catalysed by 3-phosphoshikimate 1-carboxyvinyltransferase: aroA (IZ6_28660).
7. 5-O-(1-Carboxyvinyl)-3-phosphoshikimate <=> Chorismate. 5-O-(1-Carboxyvinyl)-3-phosphoshikimate <=> Chorismate + Orthophosphate (R01714, EC 4.2.3.5). Catalysed by chorismate synthase: aroC (IZ6_20660).

UDP-MurNAc biosynthesis, Fru-6P => UDP-MurNAc (module M00995, complete in this genome):
1. D-Fructose 6-phosphate <=> D-Glucosamine 6-phosphate. L-Glutamine + D-Fructose 6-phosphate <=> L-Glutamate + D-Glucosamine 6-phosphate (R00768, EC 2.6.1.16). Catalysed by glutamine---fructose-6-phosphate transaminase (isomerizing): glmS (IZ6_16760).
2. D-Glucosamine 6-phosphate <=> alpha-D-Glucosamine 1-phosphate. alpha-D-Glucosamine 1-phosphate <=> D-Glucosamine 6-phosphate (R02060, EC 5.4.2.10). Catalysed by phosphoglucosamine mutase: glmM (IZ6_06330).
3. alpha-D-Glucosamine 1-phosphate <=> N-Acetyl-alpha-D-glucosamine 1-phosphate. Acetyl-CoA + alpha-D-Glucosamine 1-phosphate <=> CoA + N-Acetyl-alpha-D-glucosamine 1-phosphate (R05332, EC 2.3.1.157). Catalysed by bifunctional UDP-N-acetylglucosamine pyrophosphorylase / glucosamine-1-phosphate N-acetyltransferase: glmU (IZ6_16740).
4. N-Acetyl-alpha-D-glucosamine 1-phosphate <=> UDP-N-acetyl-alpha-D-glucosamine. UTP + N-Acetyl-alpha-D-glucosamine 1-phosphate <=> Diphosphate + UDP-N-acetyl-alpha-D-glucosamine (R00416, EC 2.7.7.23). Catalysed by bifunctional UDP-N-acetylglucosamine pyrophosphorylase / glucosamine-1-phosphate N-acetyltransferase: glmU.
5. UDP-N-acetyl-alpha-D-glucosamine <=> UDP-N-acetyl-3-(1-carboxyvinyl)-D-glucosamine. Phosphoenolpyruvate + UDP-N-acetyl-alpha-D-glucosamine <=> UDP-N-acetyl-3-(1-carboxyvinyl)-D-glucosamine + Orthophosphate (R00660, EC 2.5.1.7). Catalysed by UDP-N-acetylglucosamine 1-carboxyvinyltransferase: murA (IZ6_26140).
6. UDP-N-acetyl-3-(1-carboxyvinyl)-D-glucosamine <=> UDP-N-acetylmuramate. UDP-N-acetylmuramate + NAD+ <=> UDP-N-acetyl-3-(1-carboxyvinyl)-D-glucosamine + NADH + H+ (R03191, EC 1.3.1.98). Catalysed by UDP-N-acetylmuramate dehydrogenase: murB (IZ6_21460). Alternatively: UDP-N-acetylmuramate + NADP+ <=> UDP-N-acetyl-3-(1-carboxyvinyl)-D-glucosamine + NADPH + H+ (R03192, EC 1.3.1.98). Catalysed by UDP-N-acetylmuramate dehydrogenase: murB.

Tryptophan biosynthesis, chorismate => tryptophan (module M00023, complete in this genome):
1. Chorismate <=> Anthranilate. Chorismate + Ammonia <=> Anthranilate + Pyruvate + H2O (R00985, EC 4.1.3.27). Catalysed by anthranilate synthase component I: IZ6_17850; anthranilate synthase component II: IZ6_17870. Alternatively: Chorismate + L-Glutamine <=> Anthranilate + Pyruvate + L-Glutamate (R00986, EC 4.1.3.27). Catalysed by anthranilate synthase component I: IZ6_17850; anthranilate synthase component II: IZ6_17870.
2. Anthranilate <=> N-(5-Phospho-D-ribosyl)anthranilate. N-(5-Phospho-D-ribosyl)anthranilate + Diphosphate <=> Anthranilate + 5-Phospho-alpha-D-ribose 1-diphosphate (R01073, EC 2.4.2.18). Catalysed by anthranilate phosphoribosyltransferase: trpD (IZ6_17880).
3. N-(5-Phospho-D-ribosyl)anthranilate <=> 1-(2-Carboxyphenylamino)-1-deoxy-D-ribulose 5-phosphate (R03509, EC 5.3.1.24). Catalysed by phosphoribosylanthranilate isomerase: trpF (IZ6_28600).
4. 1-(2-Carboxyphenylamino)-1-deoxy-D-ribulose 5-phosphate <=> Indoleglycerol phosphate. 1-(2-Carboxyphenylamino)-1-deoxy-D-ribulose 5-phosphate <=> Indoleglycerol phosphate + CO2 + H2O (R03508, EC 4.1.1.48). Catalysed by indole-3-glycerol phosphate synthase: trpC (IZ6_17910).
5. Indoleglycerol phosphate <=> L-Tryptophan. L-Serine + Indoleglycerol phosphate <=> L-Tryptophan + D-Glyceraldehyde 3-phosphate + H2O (R02722, EC 4.2.1.20). Catalysed by tryptophan synthase alpha chain: trpA (IZ6_28580); tryptophan synthase beta chain: trpB (IZ6_28590).

Ornithine biosynthesis, glutamate => ornithine (module M00028, complete in this genome):
1. L-Glutamate <=> N-Acetyl-L-glutamate. Acetyl-CoA + L-Glutamate <=> CoA + N-Acetyl-L-glutamate (R00259, EC 2.3.1.1). Catalysed by glutamate N-acetyltransferase / amino-acid N-acetyltransferase: argJ (IZ6_04540).
2. N-Acetyl-L-glutamate <=> N-Acetyl-L-glutamate 5-phosphate. ATP + N-Acetyl-L-glutamate <=> ADP + N-Acetyl-L-glutamate 5-phosphate (R02649, EC 2.7.2.8). Catalysed by acetylglutamate kinase: argB (IZ6_24390).
3. N-Acetyl-L-glutamate 5-phosphate <=> N-Acetyl-L-glutamate 5-semialdehyde. N-Acetyl-L-glutamate 5-semialdehyde + Orthophosphate + NADP+ <=> N-Acetyl-L-glutamate 5-phosphate + NADPH + H+ (R03443, EC 1.2.1.38). Catalysed by N-acetyl-gamma-glutamyl-phosphate reductase: argC (IZ6_16270).
4. N-Acetyl-L-glutamate 5-semialdehyde <=> N-Acetylornithine. N-Acetylornithine + 2-Oxoglutarate <=> N-Acetyl-L-glutamate 5-semialdehyde + L-Glutamate (R02283, EC 2.6.1.11). Catalysed by acetylornithine/N-succinyldiaminopimelate aminotransferase: argD.
5. N-Acetylornithine <=> L-Ornithine. N-Acetylornithine + H2O <=> Acetate + L-Ornithine (R00669, EC 3.5.1.16). Catalysed by acetylornithine deacetylase: IZ6_13880, IZ6_26880. Alternatively: N-Acetylornithine + L-Glutamate <=> L-Ornithine + N-Acetyl-L-glutamate (R02282, EC 2.3.1.35). Catalysed by glutamate N-acetyltransferase / amino-acid N-acetyltransferase: argJ.

Threonine biosynthesis, aspartate => homoserine => threonine (module M00018, complete in this genome):
1. L-Aspartate <=> 4-Phospho-L-aspartate. Reaction R00480 (IZ6_04660), as in step 1 of module M00016.
2. 4-Phospho-L-aspartate <=> L-Aspartate 4-semialdehyde. Reaction R02291 (asd), as in step 2 of module M00016.
3. L-Aspartate 4-semialdehyde <=> L-Homoserine. L-Homoserine + NAD+ <=> L-Aspartate 4-semialdehyde + NADH + H+ (R01773, EC 1.1.1.3). Catalysed by homoserine dehydrogenase: hom (IZ6_16330). Alternatively: L-Homoserine + NADP+ <=> L-Aspartate 4-semialdehyde + NADPH + H+ (R01775, EC 1.1.1.3). Catalysed by homoserine dehydrogenase: hom.
4. L-Homoserine <=> O-Phospho-L-homoserine. ATP + L-Homoserine <=> ADP + O-Phospho-L-homoserine (R01771, EC 2.7.1.39). Catalysed by homoserine kinase type II: thrB (IZ6_08930).
5. O-Phospho-L-homoserine <=> L-Threonine. O-Phospho-L-homoserine + H2O <=> L-Threonine + Orthophosphate (R01466, EC 4.2.3.1). Catalysed by threonine synthase: thrC (IZ6_23770).

Pyrimidine deoxyribonucleotide biosynthesis, UDP => dTTP (module M00938, complete in this genome):
1. UDP <=> dUDP. Reaction R02018 (IZ6_24840, nrdA, IZ6_24830, nrdB), as in step 7 of module M00053.
2. dUDP <=> dUTP. Reaction R02331 (ndk), as in step 8 of module M00053.
3. dUTP <=> dUMP. dUTP + H2O <=> dUMP + Diphosphate (R02100, EC 3.6.1.23). Catalysed by dUTP diphosphatase: dut (IZ6_31600).
4. dUMP <=> dTMP. dUMP + 5,10-Methylenetetrahydrofolate <=> Dihydrofolate + dTMP (R02101, EC 2.1.1.45). Catalysed by thymidylate synthase: thyA (IZ6_21230).
5. dTMP <=> dTDP. ATP + dTMP <=> ADP + dTDP (R02094, EC 2.7.4.9). Catalysed by dTMP kinase: tmk (IZ6_17360).
6. dTDP <=> dTTP. ATP + dTDP <=> ADP + dTTP (R02093, EC 2.7.4.6). Catalysed by nucleoside-diphosphate kinase: ndk.

Guanine ribonucleotide biosynthesis, IMP => GDP,GTP (module M00050, complete in this genome):
1. IMP <=> Xanthosine 5'-phosphate. IMP + NAD+ + H2O <=> Xanthosine 5'-phosphate + NADH + H+ (R01130, EC 1.1.1.205). Catalysed by IMP dehydrogenase: guaB (IZ6_15530).
2. Xanthosine 5'-phosphate <=> GMP. ATP + Xanthosine 5'-phosphate + Ammonia <=> AMP + Diphosphate + GMP (R01230, EC 6.3.5.2). Catalysed by GMP synthase (glutamine-hydrolysing): guaA (IZ6_15480). Alternatively: ATP + Xanthosine 5'-phosphate + L-Glutamine + H2O <=> AMP + Diphosphate + GMP + L-Glutamate (R01231, EC 6.3.5.2). Catalysed by GMP synthase (glutamine-hydrolysing): guaA.
3. GMP <=> GDP. ATP + GMP <=> ADP + GDP (R00332, EC 2.7.4.8). Catalysed by guanylate kinase: gmk (IZ6_15860).
4. GDP <=> GTP. ATP + GDP <=> ADP + GTP (R00330, EC 2.7.4.6). Catalysed by nucleoside-diphosphate kinase: ndk.

Pyrimidine ribonucleotide biosynthesis, UMP => UDP/UTP,CDP/CTP (module M00052, complete in this genome):
1. UMP <=> UDP. ATP + UMP <=> ADP + UDP (R00158, EC 2.7.4.22). Catalysed by uridylate kinase: pyrH (IZ6_15020).
2. UDP <=> UTP. ATP + UDP <=> ADP + UTP (R00156, EC 2.7.4.6). Catalysed by nucleoside-diphosphate kinase: ndk.
3. UTP <=> CTP. ATP + UTP + Ammonia <=> ADP + Orthophosphate + CTP (R00571, EC 6.3.4.2). Catalysed by CTP synthase: pyrG (IZ6_17800). Alternatively: ATP + UTP + L-Glutamine + H2O <=> ADP + Orthophosphate + CTP + L-Glutamate (R00573, EC 6.3.4.2). Catalysed by CTP synthase: pyrG.
4. CTP <=> CDP. ATP + CDP <=> ADP + CTP (R00570, EC 2.7.4.6). Catalysed by nucleoside-diphosphate kinase: ndk.

NAD biosynthesis, aspartate => quinolinate => NAD (module M00115, complete in this genome):
1. L-Aspartate <=> Iminoaspartate. L-Aspartate + Oxygen <=> Iminoaspartate + Hydrogen peroxide (R00481, EC 1.4.3.16). Catalysed by L-aspartate oxidase: nadB (IZ6_16250).
2. Iminoaspartate <=> Quinolinate. Quinolinate + 2 H2O + Orthophosphate <=> Iminoaspartate + Glycerone phosphate (R04292, EC 2.5.1.72). Catalysed by quinolinate synthase: nadA (IZ6_16260).
3. Quinolinate <=> Nicotinate D-ribonucleotide. Nicotinate D-ribonucleotide + Diphosphate + CO2 <=> Quinolinate + 5-Phospho-alpha-D-ribose 1-diphosphate (R03348, EC 2.4.2.19). Catalysed by nicotinate-nucleotide pyrophosphorylase (carboxylating): IZ6_16240.
4. Nicotinate D-ribonucleotide <=> Deamino-NAD+. ATP + Nicotinate D-ribonucleotide <=> Diphosphate + Deamino-NAD+ (R03005, EC 2.7.7.18). Catalysed by nicotinate-nucleotide adenylyltransferase: nadD (IZ6_01500).
5. Deamino-NAD+ <=> NAD+. ATP + Deamino-NAD+ + Ammonia <=> AMP + Diphosphate + NAD+ (R00189, EC 6.3.1.5). Catalysed by NAD+ synthase: nadE (IZ6_11280).

Pantothenate biosynthesis, valine/L-aspartate => pantothenate (module M00119, complete in this genome):
1. L-Valine <=> 3-Methyl-2-oxobutanoic acid. Reaction R01214 (IZ6_08580), as in step 5 of module M00019.
2. 3-Methyl-2-oxobutanoic acid <=> 2-Dehydropantoate. 5,10-Methylenetetrahydrofolate + 3-Methyl-2-oxobutanoic acid + H2O <=> Tetrahydrofolate + 2-Dehydropantoate (R01226, EC 2.1.2.11). Catalysed by 3-methyl-2-oxobutanoate hydroxymethyltransferase: panB3 (IZ6_15590).
3. 2-Dehydropantoate <=> (R)-Pantoate. (R)-Pantoate + NADP+ <=> 2-Dehydropantoate + NADPH + H+ (R02472, EC 1.1.1.169). Catalysed by 2-dehydropantoate 2-reductase: IZ6_02550.
4. New starting compound: L-Aspartate <=> beta-Alanine. L-Aspartate <=> beta-Alanine + CO2 (R00489, EC 4.1.1.11). Catalysed by aspartate 1-decarboxylase: panD (IZ6_22750).
5. (R)-Pantoate + beta-Alanine <=> Pantothenate. ATP + (R)-Pantoate + beta-Alanine <=> AMP + Diphosphate + Pantothenate (R02473, EC 6.3.2.1). Catalysed by pantoate--beta-alanine ligase: panC2 (IZ6_18790).

Coenzyme A biosynthesis, pantothenate => CoA (module M00120, complete in this genome):
1. Pantothenate <=> D-4'-Phosphopantothenate. ATP + Pantothenate <=> ADP + D-4'-Phosphopantothenate (R03018, EC 2.7.1.33). Catalysed by type I pantothenate kinase: coaA (IZ6_00690).
2. D-4'-Phosphopantothenate <=> (R)-4'-Phosphopantothenoyl-L-cysteine. CTP + D-4'-Phosphopantothenate + L-Cysteine <=> CMP + Diphosphate + (R)-4'-Phosphopantothenoyl-L-cysteine (R04231, EC 6.3.2.5). Catalysed by phosphopantothenoylcysteine decarboxylase / phosphopantothenate---cysteine ligase: dfp (IZ6_31610).
3. (R)-4'-Phosphopantothenoyl-L-cysteine <=> Pantetheine 4'-phosphate. (R)-4'-Phosphopantothenoyl-L-cysteine <=> Pantetheine 4'-phosphate + CO2 (R03269, EC 4.1.1.36). Catalysed by phosphopantothenoylcysteine decarboxylase / phosphopantothenate---cysteine ligase: dfp.
4. Pantetheine 4'-phosphate <=> Dephospho-CoA. ATP + Pantetheine 4'-phosphate <=> Diphosphate + Dephospho-CoA (R03035, EC 2.7.7.3). Catalysed by pantetheine-phosphate adenylyltransferase: coaD (IZ6_16470).
5. Dephospho-CoA <=> CoA. ATP + Dephospho-CoA <=> ADP + CoA (R00130, EC 2.7.1.24). Catalysed by dephospho-CoA kinase: coaE (IZ6_00550).

Molybdenum cofactor biosynthesis, GTP => molybdenum cofactor (module M00880, complete in this genome):
1. GTP <=> (8S)-3',8-Cyclo-7,8-dihydroguanosine 5'-triphosphate. GTP + S-Adenosyl-L-methionine + Reduced acceptor <=> (8S)-3',8-Cyclo-7,8-dihydroguanosine 5'-triphosphate + 5'-Deoxyadenosine + L-Methionine + Acceptor (R09394, EC 4.1.99.22). Catalysed by GTP 3',8-cyclase: moaA (IZ6_16990).
2. (8S)-3',8-Cyclo-7,8-dihydroguanosine 5'-triphosphate <=> Precursor Z. (8S)-3',8-Cyclo-7,8-dihydroguanosine 5'-triphosphate + H2O <=> Precursor Z + Diphosphate (R11372, EC 4.6.1.17). Catalysed by cyclic pyranopterin monophosphate synthase: moaC (IZ6_17920).
3. Precursor Z <=> Molybdopterin. Precursor Z + 2 Thiocarboxy-[sulfur-carrier protein] <=> Molybdopterin + 2 Sulfur-carrier protein (R09395, EC 2.8.1.12). Catalysed by molybdopterin synthase catalytic subunit: IZ6_08620.
4. Molybdopterin <=> Adenylated molybdopterin. ATP + Molybdopterin <=> Diphosphate + Adenylated molybdopterin (R09726, EC 2.7.7.75). Catalysed by molybdopterin adenylyltransferase: IZ6_09140.
5. Adenylated molybdopterin <=> Molybdoenzyme molybdenum cofactor. Adenylated molybdopterin + Molybdate <=> Molybdoenzyme molybdenum cofactor + AMP + H2O (R09735, EC 2.10.1.1). Catalysed by molybdopterin molybdotransferase: moeA_1 (IZ6_17930), moeA_2 (IZ6_26020), IZ6_26030.

Adenine ribonucleotide biosynthesis, IMP => ADP,ATP (module M00049, complete in this genome):
1. IMP <=> N6-(1,2-Dicarboxyethyl)-AMP. GTP + IMP + L-Aspartate <=> GDP + Orthophosphate + N6-(1,2-Dicarboxyethyl)-AMP (R01135, EC 6.3.4.4). Catalysed by adenylosuccinate synthase: purA (IZ6_06390).
2. N6-(1,2-Dicarboxyethyl)-AMP <=> AMP. N6-(1,2-Dicarboxyethyl)-AMP <=> Fumarate + AMP (R01083, EC 4.3.2.2). Catalysed by adenylosuccinate lyase: purB.
3. AMP <=> ADP. ATP + AMP <=> 2 ADP (R00127, EC 2.7.4.3). Catalysed by adenylate kinase: IZ6_19260.
4. ADP <=> ATP. ATP + NDP <=> ADP + Nucleoside triphosphate (R00331, EC 2.7.4.6). Catalysed by nucleoside-diphosphate kinase: ndk.

Assimilatory sulfate reduction, sulfate => H2S (module M00176, complete in this genome):
1. Sulfate <=> Adenylyl sulfate. ATP + Sulfate <=> Diphosphate + Adenylyl sulfate (R00529, EC 2.7.7.4). Catalysed by bifunctional enzyme CysN/CysC: IZ6_27880; sulfate adenylyltransferase subunit 2: cysD (IZ6_27890).
2. Adenylyl sulfate <=> 3'-Phosphoadenylyl sulfate. ATP + Adenylyl sulfate <=> ADP + 3'-Phosphoadenylyl sulfate (R00509, EC 2.7.1.25). Catalysed by bifunctional enzyme CysN/CysC: IZ6_27880.
3. 3'-Phosphoadenylyl sulfate <=> Sulfite. Thioredoxin + 3'-Phosphoadenylyl sulfate <=> Thioredoxin disulfide + Sulfite + Adenosine 3',5'-bisphosphate (R02021, EC 1.8.4.8). Catalysed by phosphoadenosine phosphosulfate reductase: cysH (IZ6_25880).
4. Sulfite <=> Hydrogen sulfide. Hydrogen sulfide + 3 NADP+ + 3 H2O <=> Sulfite + 3 NADPH + 3 H+ (R00858, EC 1.8.1.2). Catalysed by sulfite reductase (NADPH) flavoprotein alpha-component: cysJ (IZ6_28280), IZ6_30050; sulfite reductase (NADPH) hemoprotein beta-component: cysI (IZ6_28270).

Assimilatory nitrate reduction, nitrate => ammonia (module M00531, complete in this genome):
1. Nitrate <=> Nitrite. Nitrite + Acceptor + H2O <=> Nitrate + Reduced acceptor (R00798, EC 1.7.99.-). Catalysed by assimilatory nitrate reductase catalytic subunit: nasA (IZ6_30040).
2. Nitrite <=> Ammonia. Ammonia + 2 H2O + 6 Oxidized ferredoxin <=> Nitrite + 6 Reduced ferredoxin + 6 H+ (R00790, EC 1.7.7.1). Catalysed by ferredoxin-nitrite reductase: nirA (IZ6_30060). Alternatively: Ammonia + 3 NAD+ + 2 H2O <=> Nitrite + 3 NADH + 3 H+ (R00787, EC 1.7.1.4). Catalysed by nitrite reductase [NAD(P)H] large subunit: IZ6_30070. Alternatively: Ammonia + 3 NADP+ + 2 H2O <=> Nitrite + 3 NADPH + 3 H+ (R00789, EC 1.7.1.4). Catalysed by nitrite reductase [NAD(P)H] large subunit: IZ6_30070.

Leucine biosynthesis, 2-oxoisovalerate => 2-oxoisocaproate (module M00432, complete in this genome):
1. 3-Methyl-2-oxobutanoic acid + Acetyl-CoA <=> alpha-Isopropylmalate. alpha-Isopropylmalate + CoA <=> Acetyl-CoA + 3-Methyl-2-oxobutanoic acid + H2O (R01213, EC 2.3.3.13). Catalysed by 2-isopropylmalate synthase: IZ6_11330, leuA (IZ6_21010).
2. alpha-Isopropylmalate => (2R,3S)-3-Isopropylmalate. alpha-Isopropylmalate <=> 2-Isopropylmaleate + H2O (R03968, EC 4.2.1.33). Catalysed by 3-isopropylmalate/(R)-2-methylmalate dehydratase large subunit: leuC2 (IZ6_01990); 3-isopropylmalate/(R)-2-methylmalate dehydratase small subunit: leuD (IZ6_01960). Then: (2R,3S)-3-Isopropylmalate <=> 2-Isopropylmaleate + H2O (R04001, EC 4.2.1.33). Catalysed by 3-isopropylmalate/(R)-2-methylmalate dehydratase large subunit: leuC2; 3-isopropylmalate/(R)-2-methylmalate dehydratase small subunit: leuD.
3. (2R,3S)-3-Isopropylmalate <=> 4-Methyl-2-oxopentanoate. (2R,3S)-3-Isopropylmalate + NAD+ <=> (2S)-2-Isopropyl-3-oxosuccinate + NADH + H+ (R04426, EC 1.1.1.85). Catalysed by 3-isopropylmalate dehydrogenase: leuB2 (IZ6_01890). Then: 4-Methyl-2-oxopentanoate + CO2 <=> (2S)-2-Isopropyl-3-oxosuccinate (R01652). Non-enzymatic.

Fatty acid biosynthesis, initiation (module M00082, complete in this genome):
1. Acetyl-CoA <=> Malonyl-CoA. ATP + Acetyl-CoA + HCO3- <=> ADP + Orthophosphate + Malonyl-CoA (R00742, EC 6.4.1.2). Catalysed by acetyl-CoA carboxylase, biotin carboxylase subunit: IZ6_18380; acetyl-CoA carboxylase carboxyl transferase subunit alpha: accA (IZ6_04500); acetyl-CoA carboxylase carboxyl transferase subunit beta: accD (IZ6_28570); acetyl-CoA carboxylase biotin carboxyl carrier protein: accB (IZ6_18370).
2. Malonyl-CoA <=> Malonyl-[acyl-carrier protein]. Malonyl-CoA + Acyl-carrier protein <=> CoA + Malonyl-[acyl-carrier protein] (R01626, EC 2.3.1.39). Catalysed by [acyl-carrier-protein] S-malonyltransferase: fabD (IZ6_15800).
3. From the substrate of step 1: Acetyl-CoA <=> Acetyl-[acyl-carrier protein]. Reaction R01624. No gene is listed for this step.
4. Acetyl-[acyl-carrier protein] + Malonyl-[acyl-carrier protein] <=> Acetoacetyl-[acp]. Reaction R04355 (fabB, fabF), as in step 1 of module M00083.
* Alternative to steps 3-4: Acetyl-CoA + Malonyl-[acyl-carrier protein] <=> Acetoacetyl-[acp]. Acetyl-CoA + Malonyl-[acyl-carrier protein] <=> Acetoacetyl-[acp] + CoA + CO2 (R10707, EC 2.3.1.180). Catalysed by 3-oxoacyl-[acyl-carrier-protein] synthase III: fabH (IZ6_13730).

dTDP-L-Rha biosynthesis, Glc-1P => dTDP-L-Rha (module M00793, complete in this genome):
1. D-Glucose 1-phosphate <=> dTDP-glucose. dTTP + D-Glucose 1-phosphate <=> Diphosphate + dTDP-glucose (R02328, EC 2.7.7.24). Catalysed by glucose-1-phosphate thymidylyltransferase: IZ6_30450.
2. dTDP-glucose <=> dTDP-4-oxo-6-deoxy-D-glucose. dTDP-glucose <=> dTDP-4-oxo-6-deoxy-D-glucose + H2O (R06513, EC 4.2.1.46). Catalysed by dTDP-glucose 4,6-dehydratase: IZ6_30430.
3. dTDP-4-oxo-6-deoxy-D-glucose <=> dTDP-4-dehydro-beta-L-rhamnose (R06514, EC 5.1.3.13). Catalysed by dTDP-4-dehydrorhamnose 3,5-epimerase: IZ6_13420, rfbD (IZ6_26490), IZ6_30440.
4. dTDP-4-dehydro-beta-L-rhamnose <=> dTDP-L-rhamnose. dTDP-L-rhamnose + NADP+ <=> dTDP-4-dehydro-beta-L-rhamnose + NADPH + H+ (R02777, EC 1.1.1.133). Catalysed by dTDP-4-dehydrorhamnose reductase: IZ6_30420.

Lipoic acid biosynthesis, plants and bacteria, octanoyl-ACP => dihydrolipoyl-E2/H (module M00881, complete in this genome):
1. Octanoyl-[acp] <=> [Lipoyl-carrier protein E2]-N6-octanoyl-L-lysine. Octanoyl-[acp] + Lipoyl-carrier protein E2 <=> [Lipoyl-carrier protein E2]-N6-octanoyl-L-lysine + Acyl-carrier protein (R12427, EC 2.3.1.181). Catalysed by lipoyl(octanoyl) transferase: lipB (IZ6_19030).
2. [Lipoyl-carrier protein E2]-N6-octanoyl-L-lysine <=> Enzyme N6-(dihydrolipoyl)lysine. [Lipoyl-carrier protein E2]-N6-octanoyl-L-lysine + [Fe-S] cluster scaffold protein carrying a [4Fe-4S]2+ cluster + 2 S-Adenosyl-L-methionine + 2 Reduced [2Fe-2S] ferredoxin + 8 H+ <=> Enzyme N6-(dihydrolipoyl)lysine + [Fe-S] cluster scaffold protein + 2 Hydrogen sulfide + 4 Fe2+ + 2 L-Methionine + 2 5'-Deoxyadenosine + 2 Oxidized [2Fe-2S] ferredoxin (R12423, EC 2.8.1.8). Catalysed by lipoyl synthase: lipA1 (IZ6_17620).
3. From the substrate of step 1: Octanoyl-[acp] <=> [Glycine cleavage system H]-N6-octanoyl-L-lysine. Octanoyl-[acp] + Glycine cleavage system H <=> [Glycine cleavage system H]-N6-octanoyl-L-lysine + Acyl-carrier protein (R12428, EC 2.3.1.181). Catalysed by lipoyl(octanoyl) transferase: lipB.
4. [Glycine cleavage system H]-N6-octanoyl-L-lysine <=> Dihydrolipoylprotein. [Glycine cleavage system H]-N6-octanoyl-L-lysine + [Fe-S] cluster scaffold protein carrying a [4Fe-4S]2+ cluster + 2 S-Adenosyl-L-methionine + 2 Reduced [2Fe-2S] ferredoxin + 8 H+ <=> Dihydrolipoylprotein + [Fe-S] cluster scaffold protein + 2 Hydrogen sulfide + 4 Fe2+ + 2 L-Methionine + 2 5'-Deoxyadenosine + 2 Oxidized [2Fe-2S] ferredoxin (R12424, EC 2.8.1.8). Catalysed by lipoyl synthase: lipA1.

Serine biosynthesis, glycerate-3P => serine (module M00020, complete in this genome):
1. 3-Phospho-D-glycerate <=> 3-Phosphonooxypyruvate. 3-Phospho-D-glycerate + NAD+ <=> 3-Phosphonooxypyruvate + NADH + H+ (R01513, EC 1.1.1.95). Catalysed by D-3-phosphoglycerate dehydrogenase / 2-oxoglutarate reductase: serA (IZ6_06360).
2. 3-Phosphonooxypyruvate <=> O-Phospho-L-serine. O-Phospho-L-serine + 2-Oxoglutarate <=> 3-Phosphonooxypyruvate + L-Glutamate (R04173, EC 2.6.1.52). Catalysed by phosphoserine aminotransferase: serC (IZ6_06350).
3. O-Phospho-L-serine <=> L-Serine. O-Phospho-L-serine + H2O <=> L-Serine + Orthophosphate (R00582, EC 3.1.3.3). Catalysed by phosphoserine phosphatase: serB (IZ6_21160).

Proline biosynthesis, glutamate => proline (module M00015, complete in this genome):
1. L-Glutamate <=> L-Glutamyl 5-phosphate. ATP + L-Glutamate <=> ADP + L-Glutamyl 5-phosphate (R00239, EC 2.7.2.11). Catalysed by glutamate 5-kinase: proB (IZ6_01480).
2. L-Glutamyl 5-phosphate <=> L-Glutamate 5-semialdehyde. L-Glutamate 5-semialdehyde + Orthophosphate + NADP+ <=> L-Glutamyl 5-phosphate + NADPH + H+ (R03313, EC 1.2.1.41). Catalysed by glutamate-5-semialdehyde dehydrogenase: proA (IZ6_01490).
3. L-Glutamate 5-semialdehyde <=> (S)-1-Pyrroline-5-carboxylate. L-Glutamate 5-semialdehyde <=> (S)-1-Pyrroline-5-carboxylate + H2O (R03314). Non-enzymatic.
4. (S)-1-Pyrroline-5-carboxylate <=> L-Proline. L-Proline + NADP+ <=> (S)-1-Pyrroline-5-carboxylate + NADPH + H+ (R01251, EC 1.5.1.2). Catalysed by pyrroline-5-carboxylate reductase: proC (IZ6_08510).

UDP-Glc biosynthesis, Glc => UDP-Glc (module M00549, complete in this genome):
1. alpha-D-Glucose <=> alpha-D-Glucose 6-phosphate. ATP + alpha-D-Glucose <=> ADP + alpha-D-Glucose 6-phosphate (R01786, EC 2.7.1.2). Catalysed by glucokinase: glk (IZ6_00980).
2. alpha-D-Glucose 6-phosphate <=> D-Glucose 1-phosphate. D-Glucose 1-phosphate <=> alpha-D-Glucose 6-phosphate (R00959, EC 5.4.2.2). Catalysed by phosphomannomutase / phosphoglucomutase: IZ6_27760.
3. D-Glucose 1-phosphate <=> UDP-glucose. UTP + D-Glucose 1-phosphate <=> Diphosphate + UDP-glucose (R00289, EC 2.7.7.9). Catalysed by UTP--glucose-1-phosphate uridylyltransferase: galU (IZ6_05470).

Phosphatidylcholine (PC) biosynthesis, PE => PC (module M00091, complete in this genome):
1. Phosphatidylethanolamine <=> Phosphatidyl-N-methylethanolamine. S-Adenosyl-L-methionine + Phosphatidylethanolamine <=> S-Adenosyl-L-homocysteine + Phosphatidyl-N-methylethanolamine (R02056, EC 2.1.1.17). Catalysed by phosphatidylethanolamine/phosphatidyl-N-methylethanolamine N-methyltransferase: IZ6_07280, pmtA (IZ6_31230).
2. Phosphatidyl-N-methylethanolamine <=> Phosphatidyl-N-dimethylethanolamine. S-Adenosyl-L-methionine + Phosphatidyl-N-methylethanolamine <=> S-Adenosyl-L-homocysteine + Phosphatidyl-N-dimethylethanolamine (R03424, EC 2.1.1.71). Catalysed by phosphatidylethanolamine/phosphatidyl-N-methylethanolamine N-methyltransferase: IZ6_07280, pmtA.
3. Phosphatidyl-N-dimethylethanolamine <=> Phosphatidylcholine. S-Adenosyl-L-methionine + Phosphatidyl-N-dimethylethanolamine <=> S-Adenosyl-L-homocysteine + Phosphatidylcholine (R01320, EC 2.1.1.71). Catalysed by phosphatidylethanolamine/phosphatidyl-N-methylethanolamine N-methyltransferase: IZ6_07280, pmtA.

Phosphatidylethanolamine (PE) biosynthesis, PA => PS => PE (module M00093, complete in this genome):
1. Phosphatidate <=> CDP-diacylglycerol. CTP + Phosphatidate <=> Diphosphate + CDP-diacylglycerol (R01799, EC 2.7.7.41). Catalysed by phosphatidate cytidylyltransferase: cdsA (IZ6_15050).
2. CDP-diacylglycerol <=> Phosphatidylserine. CDP-diacylglycerol + L-Serine <=> CMP + Phosphatidylserine (R01800, EC 2.7.8.8). Catalysed by CDP-diacylglycerol---serine O-phosphatidyltransferase: IZ6_11110, pssA (IZ6_11510).
3. Phosphatidylserine <=> Phosphatidylethanolamine. Phosphatidylserine <=> Phosphatidylethanolamine + CO2 (R02055, EC 4.1.1.65). Catalysed by phosphatidylserine decarboxylase: psd (IZ6_11500).

Arginine biosynthesis, ornithine => arginine (module M00844, complete in this genome):
1. Carbamoyl phosphate + L-Ornithine <=> L-Citrulline. Carbamoyl phosphate + L-Ornithine <=> Orthophosphate + L-Citrulline (R01398, EC 2.1.3.3). Catalysed by ornithine carbamoyltransferase: argF (IZ6_26910).
2. L-Citrulline + L-Aspartate <=> N-(L-Arginino)succinate. ATP + L-Citrulline + L-Aspartate <=> AMP + Diphosphate + N-(L-Arginino)succinate (R01954, EC 6.3.4.5). Catalysed by argininosuccinate synthase: argG (IZ6_31350).
3. N-(L-Arginino)succinate <=> L-Arginine + Fumarate. N-(L-Arginino)succinate <=> Fumarate + L-Arginine (R01086, EC 4.3.2.1). Catalysed by argininosuccinate lyase: argH (IZ6_02960).

GDP-Man biosynthesis, Fru-6P => GDP-Man (module M01000, complete in this genome):
1. D-Fructose 6-phosphate <=> D-Mannose 6-phosphate. D-Mannose 6-phosphate <=> D-Fructose 6-phosphate (R00772, EC 5.3.1.8). Catalysed by mannose-1-phosphate guanylyltransferase / mannose-6-phosphate isomerase: manC (IZ6_26750).
2. D-Mannose 6-phosphate <=> D-Mannose 1-phosphate (R01818, EC 5.4.2.8). Catalysed by phosphomannomutase / phosphoglucomutase: IZ6_27760.
3. D-Mannose 1-phosphate <=> GDP-mannose. GTP + D-Mannose 1-phosphate <=> Diphosphate + GDP-mannose (R00885, EC 2.7.7.13). Catalysed by mannose-1-phosphate guanylyltransferase / mannose-6-phosphate isomerase: manC.

Cysteine biosynthesis, serine => cysteine (module M00021, complete in this genome):
1. L-Serine <=> O-Acetyl-L-serine. L-Serine + Acetyl-CoA <=> O-Acetyl-L-serine + CoA (R00586, EC 2.3.1.30). Catalysed by serine O-acetyltransferase: cysE (IZ6_20290).
2. O-Acetyl-L-serine + Hydrogen sulfide <=> L-Cysteine. O-Acetyl-L-serine + Hydrogen sulfide <=> L-Cysteine + Acetate (R00897, EC 2.5.1.47). Catalysed by cysteine synthase: IZ6_14090, IZ6_31580.

Glutathione biosynthesis, glutamate => glutathione (module M00118, complete in this genome):
1. L-Glutamate <=> gamma-L-Glutamyl-L-cysteine. ATP + L-Glutamate + L-Cysteine <=> ADP + Orthophosphate + gamma-L-Glutamyl-L-cysteine (R00894, EC 6.3.2.2). Catalysed by glutamate---cysteine ligase: gshA (IZ6_24140).
2. gamma-L-Glutamyl-L-cysteine <=> Glutathione. ATP + gamma-L-Glutamyl-L-cysteine + Glycine <=> ADP + Orthophosphate + Glutathione (R00497, EC 6.3.2.3). Catalysed by glutathione synthase: gshB (IZ6_28880).

CAM (Crassulacean acid metabolism), light (module M00169, complete in this genome):
1. (S)-Malate <=> Pyruvate + CO2. (S)-Malate + NADP+ <=> Pyruvate + CO2 + NADPH + H+ (R00216, EC 1.1.1.40). Catalysed by malate dehydrogenase (oxaloacetate-decarboxylating)(NADP+): dme (IZ6_16120).
2. Pyruvate <=> Phosphoenolpyruvate. ATP + Pyruvate + Orthophosphate <=> AMP + Phosphoenolpyruvate + Diphosphate (R00206, EC 2.7.9.1). Catalysed by pyruvate, orthophosphate dikinase: IZ6_09350.

Proline degradation, proline => glutamate (module M00970, complete in this genome):
1. L-Proline <=> (S)-1-Pyrroline-5-carboxylate. L-Proline + Quinone <=> (S)-1-Pyrroline-5-carboxylate + Hydroquinone (R01253, EC 1.5.5.2). Catalysed by RHH-type transcriptional regulator, proline utilization regulon repressor / proline dehydrogenase / delta 1-pyrroline-5-carboxylate dehydrogenase: IZ6_05200.
2. (S)-1-Pyrroline-5-carboxylate <=> L-Glutamate 5-semialdehyde. L-Glutamate 5-semialdehyde <=> (S)-1-Pyrroline-5-carboxylate + H2O (R03314). Non-enzymatic.
3. L-Glutamate 5-semialdehyde <=> L-Glutamate. L-Glutamate 5-semialdehyde + NADP+ + H2O <=> L-Glutamate + NADPH + H+ (R13148, EC 1.2.1.88). Catalysed by RHH-type transcriptional regulator, proline utilization regulon repressor / proline dehydrogenase / delta 1-pyrroline-5-carboxylate dehydrogenase: IZ6_05200.

UDP-GlcA/GalA biosynthesis, UDP-Glc => UDP-GlcA => UDP-GalA (module M00999, complete in this genome):
1. UDP-glucose <=> UDP-glucuronate. UDP-glucose + H2O + 2 NAD+ <=> UDP-glucuronate + 2 NADH + 2 H+ (R00286, EC 1.1.1.22). Catalysed by UDPglucose 6-dehydrogenase: ugdH (IZ6_07300), rkpK (IZ6_26760).
2. UDP-glucuronate <=> UDP-D-galacturonate (R01385, EC 5.1.3.6). Catalysed by UDP-glucuronate 4-epimerase: IZ6_07310.

beta-Oxidation (module M00087, partly present):
1. Palmitoyl-CoA <=> trans-Hexadec-2-enoyl-CoA. Palmitoyl-CoA + FAD <=> trans-Hexadec-2-enoyl-CoA + FADH2 (R01279, EC 1.3.99.-). Catalysed by acyl-CoA dehydrogenase: fadE (IZ6_16350).
2. trans-Hexadec-2-enoyl-CoA <=> (S)-3-Hydroxyhexadecanoyl-CoA. (S)-3-Hydroxyhexadecanoyl-CoA <=> trans-Hexadec-2-enoyl-CoA + H2O (R04738, EC 4.2.1.17). Catalysed by 3-hydroxyacyl-CoA dehydrogenase / enoyl-CoA hydratase / 3-hydroxybutyryl-CoA epimerase: IZ6_16370.
3. (S)-3-Hydroxyhexadecanoyl-CoA <=> 3-Oxopalmitoyl-CoA. (S)-3-Hydroxyhexadecanoyl-CoA + NAD+ <=> 3-Oxopalmitoyl-CoA + NADH + H+ (R04737, EC 1.1.1.35). Catalysed by 3-hydroxyacyl-CoA dehydrogenase / enoyl-CoA hydratase / 3-hydroxybutyryl-CoA epimerase: IZ6_16370.
4. 3-Oxopalmitoyl-CoA <=> Tetradecanoyl-CoA + Acetyl-CoA. Reaction R03991. No gene is listed for this step.
5. Tetradecanoyl-CoA <=> trans-Tetradec-2-enoyl-CoA. Tetradecanoyl-CoA + FAD <=> trans-Tetradec-2-enoyl-CoA + FADH2 (R03990, EC 1.3.99.-). Catalysed by acyl-CoA dehydrogenase: fadE.
6. trans-Tetradec-2-enoyl-CoA <=> (S)-3-Hydroxytetradecanoyl-CoA. (S)-3-Hydroxytetradecanoyl-CoA <=> trans-Tetradec-2-enoyl-CoA + H2O (R04740, EC 4.2.1.17). Catalysed by 3-hydroxyacyl-CoA dehydrogenase / enoyl-CoA hydratase / 3-hydroxybutyryl-CoA epimerase: IZ6_16370.
7. (S)-3-Hydroxytetradecanoyl-CoA <=> 3-Oxotetradecanoyl-CoA. (S)-3-Hydroxytetradecanoyl-CoA + NAD+ <=> 3-Oxotetradecanoyl-CoA + NADH (R04739, EC 1.1.1.35). Catalysed by 3-hydroxyacyl-CoA dehydrogenase / enoyl-CoA hydratase / 3-hydroxybutyryl-CoA epimerase: IZ6_16370.
8. 3-Oxotetradecanoyl-CoA <=> Lauroyl-CoA + Acetyl-CoA. Reaction R03858. No gene is listed for this step.
9. Lauroyl-CoA <=> 2-trans-Dodecenoyl-CoA. Lauroyl-CoA + FAD <=> 2-trans-Dodecenoyl-CoA + FADH2 (R03857, EC 1.3.99.-). Catalysed by acyl-CoA dehydrogenase: fadE.
10. 2-trans-Dodecenoyl-CoA <=> (S)-3-Hydroxydodecanoyl-CoA. (S)-3-Hydroxydodecanoyl-CoA <=> 2-trans-Dodecenoyl-CoA + H2O (R04170, EC 4.2.1.17). Catalysed by 3-hydroxyacyl-CoA dehydrogenase / enoyl-CoA hydratase / 3-hydroxybutyryl-CoA epimerase: IZ6_16370.
11. (S)-3-Hydroxydodecanoyl-CoA <=> 3-Oxododecanoyl-CoA. (S)-3-Hydroxydodecanoyl-CoA + NAD+ <=> 3-Oxododecanoyl-CoA + NADH + H+ (R04741, EC 1.1.1.35). Catalysed by 3-hydroxyacyl-CoA dehydrogenase / enoyl-CoA hydratase / 3-hydroxybutyryl-CoA epimerase: IZ6_16370.
12. 3-Oxododecanoyl-CoA <=> Decanoyl-CoA + Acetyl-CoA. Reaction R04742. No gene is listed for this step.
13. Decanoyl-CoA <=> trans-Dec-2-enoyl-CoA. Decanoyl-CoA + FAD <=> trans-Dec-2-enoyl-CoA + FADH2 (R04754, EC 1.3.99.-). Catalysed by acyl-CoA dehydrogenase: fadE.
14. trans-Dec-2-enoyl-CoA <=> (S)-Hydroxydecanoyl-CoA. (S)-Hydroxydecanoyl-CoA <=> trans-Dec-2-enoyl-CoA + H2O (R04744, EC 4.2.1.17). Catalysed by 3-hydroxyacyl-CoA dehydrogenase / enoyl-CoA hydratase / 3-hydroxybutyryl-CoA epimerase: IZ6_16370.
15. (S)-Hydroxydecanoyl-CoA <=> 3-Oxodecanoyl-CoA. Reaction R04743. No gene is listed for this step.
16. 3-Oxodecanoyl-CoA <=> Octanoyl-CoA + Acetyl-CoA. Reaction R03778. No gene is listed for this step.
